One subsystem of SRR9222002.asm1 (Gibbons-Lab/2021_microbiome_course_data), a genome-scale metabolic model of an organism or community that the file does not name: 82 reactions and 7 genes.
The model file names no subsystems; reactions are grouped by the subsystem or pathway that their identifiers have in BiGG, VMH, KEGG or MetaCyc, so a group may be only a fragment of its pathway.

1. 3AMP transport via diffusion (extracellular to periplasm)
   3 AMP [extracellular space] <-> 3 AMP [periplasm]

2. 3CMP transport via diffusion (extracellular to periplasm)
   3 CMP [extracellular space] <-> 3 CMP [periplasm]

3. 3GMP transport via diffusion (extracellular to periplasm)
   Guanosine 3 phosphate [extracellular space] <-> Guanosine 3 phosphate [periplasm]

4. 3UMP transport via diffusion (extracellular to periplasm)
   3 UMP [extracellular space] <-> 3 UMP [periplasm]

5. 5-Dehydro-D-gluconate transport via diffusion (extracellular to periplasm)
   5-Dehydro-D-gluconate [extracellular space] <-> 5-Dehydro-D-gluconate [periplasm]

6. 4-aminobutyrate transport via diffusion (extracellular to periplasm)
   4-Aminobutanoate [extracellular space] <-> 4-Aminobutanoate [periplasm]

7. Adenine transport via diffusion (extracellular to periplasm)
   Adenine [extracellular space] <-> Adenine [periplasm]

8. AEP transport via diffusion extracellular to periplasm
   2-Aminoethylphosphonate [extracellular space] <-> 2-Aminoethylphosphonate [periplasm]

9. D-alanyl-D-alanine (DalaDala) transport via diffusion (extracellular to periplasm)
   D-Alanyl-D-alanine [extracellular space] <-> D-Alanyl-D-alanine [periplasm]

10. L-alanine transport via diffusion (extracellular to periplasm)
   L-Alanine [extracellular space] <-> L-Alanine [periplasm]

11. L-arginine transport via diffusion (extracellular to periplasm)
   L-Arginine [extracellular space] <-> L-Arginine [periplasm]

12. L-asparagine transport via diffusion (extracellular to periplasm)
   L-Asparagine [extracellular space] <-> L-Asparagine [periplasm]

13. Cadmium (Cd+2) transport via diffusion (extracellular to periplasm)
   Cadmium [extracellular space] <-> Cadmium [periplasm]

14. Choline transport via diffusion (extracellular to periplasm)
   Choline [extracellular space] <-> Choline [periplasm]

15. Cellobiose transport transport via diffusion extracellular to periplasm
   Cellobiose [extracellular space] <-> Cellobiose [periplasm]

16. Chloride (Cl-1) transport via diffusion (extracellular to periplasm)
   Chloride [extracellular space] <-> Chloride [periplasm]

17. Chloramphenicol transport via diffusion (extracellular to periplasm)
   Chloramphenicol [extracellular space] <-> Chloramphenicol [periplasm]

18. CO2 transport via diffusion (extracellular to periplasm)
   CO2 [extracellular space] <-> CO2 [periplasm]
   Genes: none (spontaneous)

19. L-carnitine transport via diffusion (extracellular to periplasm)
   L-Carnitine [extracellular space] <-> L-Carnitine [periplasm]

20. Cytidine transport via diffusion (extracellular to periplasm)
   Cytidine [extracellular space] <-> Cytidine [periplasm]

21. 1,5-Diaminopentane transport via diffusion (extracellular to periplasm)
   1,5-Diaminopentane [extracellular space] <-> 1,5-Diaminopentane [periplasm]

22. D-arabinose transport via diffusion (extracellular to periplasm)
   D Arabinose [extracellular space] <-> D Arabinose [periplasm]

23. Decanoate transport via diffusion (extracellular to periplasm)
   Decanoate (n-C10:0) [extracellular space] <-> Decanoate (n-C10:0) [periplasm]

24. Doxorubicin transport via diffusion (extracellular to periplasm)
   Doxorubicin [extracellular space] <-> Doxorubicin [periplasm]

25. Ethanolamine transport via diffusion (extracellular)
   Ethanolamine [extracellular space] <-> Ethanolamine [periplasm]

26. Iron (II) transport via diffusion (extracellular to periplasm)
   Fe2+ [extracellular space] <-> Fe2+ [periplasm]
   Genes: k141_66_41

27. D-fructuronate transport via diffusion (extracellular)
   D-Fructuronate [extracellular space] <-> D-Fructuronate [periplasm]

28. D-fructose transport via diffusion (extracellular to periplasm)
   D-Fructose [extracellular space] <-> D-Fructose [periplasm]

29. L-fucose transport via diffusion (extracellular to periplasm)
   L-Fucose [extracellular space] <-> L-Fucose [periplasm]

30. Fusidic acid transport via diffusion (extracellular to periplasm)
   Fusidic acid [extracellular space] <-> Fusidic acid [periplasm]

31. D-glucose 1-phosphate transport via diffusion
   D-Glucose 1-phosphate [extracellular space] <-> D-Glucose 1-phosphate [periplasm]

32. Glycero-3-phosphoethanolamine transport via diffusion (extracellular to periplasm)
   Sn-Glycero-3-phosphoethanolamine [extracellular space] <-> Sn-Glycero-3-phosphoethanolamine [periplasm]

33. D-glucosamine 6-phosphate transport via diffusion (extracellular to periplasm)
   D-Glucosamine 6-phosphate [extracellular space] <-> D-Glucosamine 6-phosphate [periplasm]

34. D-glucuronat transport via diffusion (extracellular to periplasm)
   D-Glucuronate [extracellular space] <-> D-Glucuronate [periplasm]

35. L-glutamine transport via diffusion (extracellular to periplasm)
   L-Glutamine [extracellular space] <-> L-Glutamine [periplasm]

36. Glycine betaine transport via diffusion (extracellular to periplasm)
   Glycine betaine [extracellular space] <-> Glycine betaine [periplasm]

37. Glycerol-2-phosphate transport via diffusion (extracellular to periplasm)
   Glycerol 2-phosphate [extracellular space] <-> Glycerol 2-phosphate [periplasm]

38. Hydrogen peroxide transport via diffusion (external)
   Hydrogen peroxide [extracellular space] <-> Hydrogen peroxide [periplasm]
   Genes: none (spontaneous)

39. H2O transport via diffusion (extracellular to periplasm)
   H2O [extracellular space] <-> H2O [periplasm]
   Genes: k141_23_49 (can also be spontaneous)

40. H2s transport via diffusion (extracellular to periplasm)
   Hydrogen sulfide [extracellular space] <-> Hydrogen sulfide [periplasm]

41. Hydrogen transport via diffusion (extracellular to periplasm)
   Hydrogen [extracellular space] <-> Hydrogen [periplasm]
   Genes: k141_26_17 and k141_69_46 and k141_69_48

42. L-histidine transport via diffusion (extracellular to periplasm)
   L-Histidine [extracellular space] <-> L-Histidine [periplasm]

43. Hexanoate transport via diffusion (extracellular to periplasm)
   Hexanoate (n-C6:0) [extracellular space] <-> Hexanoate (n-C6:0) [periplasm]

44. L-idonate transport via diffusion (extracellular to periplasm)
   L-Idonate [extracellular space] <-> L-Idonate [periplasm]

45. L-isoleucine transport via diffusion (extracellular to periplasm)
   L-Isoleucine [extracellular space] <-> L-Isoleucine [periplasm]

46. Indole transport via diffusion (extracellular to periplasm)
   Indole [extracellular space] <-> Indole [periplasm]

47. L-alanyl-L-glutamate transport via diffusion (extracellular to periplasm)
   L-alanine-L-glutamate [extracellular space] <-> L-alanine-L-glutamate [periplasm]

48. Lactose transport via diffusion (extracellular to periplasm)
   Lactose [extracellular space] <-> Lactose [periplasm]

49. L-leucine transport via diffusion (extracellular to periplasm)
   L-Leucine [extracellular space] <-> L-Leucine [periplasm]

50. L-Lyxose transport via diffusion (extracellular to periplasm)
   L-Lyxose [extracellular space] <-> L-Lyxose [periplasm]

51. D-mannose transport via diffusion (extracellular to periplasm)
   D-Mannose [extracellular space] <-> D-Mannose [periplasm]

52. Methanol transport via diffusion (extracellular to periplasm)
   Methanol [extracellular space] <-> Methanol [periplasm]
   Genes: none (spontaneous)

53. L-methionine transport via diffusion (extracellular to periplasm)
   L-Methionine [extracellular space] <-> L-Methionine [periplasm]

54. Magnesium (Mg+2) transport via diffusion (extracellular to periplasm)
   Magnesium [extracellular space] <-> Magnesium [periplasm]
   Genes: k141_75_13

55. Ammonia transport via diffusion (extracellular to periplasm)
   Ammonium [extracellular space] <-> Ammonium [periplasm]
   Genes: none (spontaneous)

56. NMN transport via diffusion (extracellular to periplasm)
   NMN [extracellular space] <-> NMN [periplasm]

57. Nitrite transport via diffusion (extracellular to periplasm)
   Nitrite [extracellular space] <-> Nitrite [periplasm]

58. Nitrate transport via diffusion (extracellular to periplasm)
   Nitrate [extracellular space] <-> Nitrate [periplasm]

59. Oxygen transport via diffusion (extracellular to periplasm)
   O2 [extracellular space] <-> O2 [periplasm]
   Genes: none (spontaneous)

60. Octanoate transport via diffusion (extracellular to periplasm)
   Octanoate (n-C8:0) [extracellular space] <-> Octanoate (n-C8:0) [periplasm]

61. Ornithine transport via diffusion (extracellular to periplasm)
   Ornithine [extracellular space] <-> Ornithine [periplasm]

62. Phenethylacetaldehyde transport via diffusion (extracellular to periplasm)
   Phenylacetaldehyde [extracellular space] <-> Phenylacetaldehyde [periplasm]

63. Phenethylamine transport via diffusion (extracellular to periplasm)
   Phenethylamine [extracellular space] <-> Phenethylamine [periplasm]

64. L-Prolinylglycine transport via diffusion (extracellular to periplasm)
   L-Prolinylglycine [extracellular space] <-> L-Prolinylglycine [periplasm]

65. L-proline transport via diffusion (extracellular to periplasm)
   L-Proline [extracellular space] <-> L-Proline [periplasm]

66. Phospho-L-serine transport via diffusion (extracellular to periplasm)
   O-Phospho-L-serine [extracellular space] <-> O-Phospho-L-serine [periplasm]

67. Putrescine transport via diffusion (extracellular to periplasm)
   Putrescine [extracellular space] <-> Putrescine [periplasm]

68. Ribose 5-phosphate transport via diffusion (extracellular to periplasm)
   Alpha-D-Ribose 5-phosphate [extracellular space] <-> Alpha-D-Ribose 5-phosphate [periplasm]

69. L-rhamnose transport via diffusion (extracellular to periplasm)
   L-Rhamnose [extracellular space] <-> L-Rhamnose [periplasm]

70. Selenate transport via diffusion (extracellular to periplasm)
   Selenate [extracellular space] <-> Selenate [periplasm]

71. Selenite transport via diffusion (extracellular to periplasm)
   Selenite [extracellular space] <-> Selenite [periplasm]

72. Sulfite transport via diffusion (extracellular to periplasm)
   Sulfite [extracellular space] <-> Sulfite [periplasm]

73. Sulfate transport via diffusion (extracellular to periplasm)
   Sulfate [extracellular space] <-> Sulfate [periplasm]
   Genes: k141_86_78

74. Sucrose transport transport via diffusion (extracellular to periplasm)
   Sucrose [extracellular space] <-> Sucrose [periplasm]

75. Thymidine transport via diffusion (extracellular to periplasm)
   Thymidine [extracellular space] <-> Thymidine [periplasm]

76. Phospho-L-threonine transport via diffusion (extracellular to periplasm)
   L-Threonine O-3-phosphate [extracellular space] <-> L-Threonine O-3-phosphate [periplasm]

77. Trehalose transport via diffusion (extracellular to periplasm)
   Trehalose [extracellular space] <-> Trehalose [periplasm]

78. Tetracycline transport via diffusion (extracellular to periplasm)
   Tetracycline [extracellular space] <-> Tetracycline [periplasm]

79. UMP transport via diffusion (extracellular to periplasm)
   UMP [extracellular space] <-> UMP [periplasm]

80. L-valine transport via diffusion (extracellular to periplasm)
   L-Valine [extracellular space] <-> L-Valine [periplasm]

81. Xanthine transport via diffusion (extracellular to periplasm)
   Xanthine [extracellular space] <-> Xanthine [periplasm]

82. D-xylose transport via diffusion (extracellular to periplasm)
   D-Xylose [extracellular space] <-> D-Xylose [periplasm]

Genes: k141_66_41, k141_23_49, k141_26_17, k141_69_46, k141_69_48, k141_75_13, k141_86_78

Subsystem: Transport, Outer Membrane Porin